KBase model GCF_000012865.1: Alanine, aspartate and glutamate metabolism
Organism: Carboxydothermus hydrogenoformans Z-2901
10 reactions and 14 genes.
The model file names no subsystems; reactions are grouped by the subsystem or pathway that their identifiers have in BiGG, VMH, KEGG or MetaCyc, so a group may be only a fragment of its pathway.

- H2O + O2 + L-Aspartate -> NH3 + H2O2 + Oxaloacetate in the cytosol. L-Aspartic acid:oxygen oxidoreductase (deaminating) (EC 1.4.3.16, 1.4.3.2), encoded by CHY_RS11010.
- 2-Oxoglutarate + L-Aspartate <-> L-Glutamate + Oxaloacetate in the cytosol. L-Aspartate:2-oxoglutarate aminotransferase (EC 2.6.1.1), encoded by CHY_RS05460 and CHY_RS00525 and CHY_RS06950.
- L-Glutamine + D-fructose-6-phosphate <-> L-Glutamate + D-Glucosamine phosphate in the cytosol. L-glutamine:D-fructose-6-phosphate isomerase (deaminating) (EC 2.6.1.16), encoded by CHY_RS09360.
- ATP + NH3 + L-Glutamate -> ADP + Phosphate + L-Glutamine + H+ in the cytosol. L-Glutamate:ammonia ligase (ADP-forming) (EC 6.3.1.2), encoded by CHY_RS03210 and CHY_RS03220 and CHY_RS03180.
- NADP + 2 L-Glutamate <-> NADPH + 2-Oxoglutarate + L-Glutamine + H+ in the cytosol. L-Glutamate:NADP+ oxidoreductase (transaminating) (EC 1.4.1.13), encoded by CHY_RS03215 and CHY_RS09265 and CHY_RS03195.
- H2O + ATP + L-Aspartate + L-Glutamine -> PPi + AMP + L-Glutamate + 2 H+ + L-Asparagine in the cytosol. L-aspartate:L-glutamine amido-ligase (AMP-forming) (EC 6.3.5.4), no gene assigned.
- H2O + NAD + L-Alanine <-> NADH + NH3 + Pyruvate + H+ in the cytosol. L-Alanine:NAD+ oxidoreductase (deaminating) (EC 1.4.1.1), encoded by CHY_RS02985.
- ATP + L-Aspartate + Citrulline <-> PPi + AMP + 2 H+ + L-Argininosuccinate in the cytosol. L-Citrulline:L-aspartate ligase (AMP-forming) (EC 6.3.4.5), encoded by CHY_RS10470.
- L-Argininosuccinate <-> L-Arginine + Fumarate in the cytosol. 2-(Nomega-L-arginino)succinate arginine-lyase (fumarate-forming) (EC 4.3.2.1), encoded by CHY_RS10465.
- L-Alanine + Glyoxalate -> Pyruvate + Glycine in the cytosol. L-Alanine:glyoxylate aminotransferase (EC 2.6.1.44), no gene assigned.